One subsystem of 515619.6.PATRIC.KEGGprot.bhi (csbl/cdifficile_diet_interactions), a genome-scale metabolic model of an organism or community that the file does not name: 4 reactions and 15 genes.
The model file names no subsystems; reactions are grouped by the subsystem or pathway that their identifiers have in BiGG, VMH, KEGG or MetaCyc, so a group may be only a fragment of its pathway.
Identifiers like metf:CFE53_02510 are KEGG genes, often of other species, which seem to stand in for this genome's matching genes.

reaction | equation | compartment | EC | gene rule | PMID
2-amino-4-hydroxy-6-hydroxymethyldihydropteridine diphosphokinase | 6-hydroxymethyl dihydropterin + ATP <=> 2-Amino-4-hydroxy-6-hydroxymethyl-7-8-dihydropteridinediphosphate + AMP + 2 H+ | cytosol | 2.7.6.3 | metf:CFE53_02510 or mfv:Mfer_0488 or nbv:T478_1275 | -
Molybdenum Cofactor Biosynthesis Protein 1 | H2O + GTP => 8-amino-2,12,12-trihydroxy-4,4a,5a,6,9,10,11,11a,12,12a-decahydro-[1,3,2]dioxaphosphinino[4',5':5,6]pyrano[3,2-g]pteridine 2-oxide + PPi + H+ | cytosol | 4.1.99.18 | cbei:LF65_03645 or cia:BEN51_07215 or kpf:IX53_07180 or mpy:Mpsy_0101 or bcon:NL30_14005 or sazo:D1868_02915 or cale:FDN13_10705 or pvr:PverR02_01010 or ere:EUBREC_3165 or mfe:Mefer_0915 | -
7,8-dihydrofolate synthetase | Dihydropteroate + ATP + L-Glutamate => ADP + Phosphate + H+ + Dihydrofolate | cytosol | 6.3.2.12, 6.3.2.17 | ere:EUBREC_2384 | -
2-Amino-4-Hydroxy-6-(Erythro-1,2,3-Trihydroxypropyl) Dihydropteridine Triphosphate Phosphohydrolase (Alkaline Optimum) | 7,8-Dihydroneopterin 3'-triphosphate + 3 H2O => Dihydroneopterin + 3 Phosphate + 2 H+ | cytosol | 3.1.3.1 | pmo:Pmob_1448 | -

Subsystem: Folate biosynthesis